FNEB6-bin-6 (celawson87/reverseEcology): Porphyrin and chlorophyll metabolism
Organism: an organism or community that the file does not name
19 reactions and 19 genes.
The model file names no subsystems; reactions are grouped by the subsystem or pathway that their identifiers have in BiGG, VMH, KEGG or MetaCyc, so a group may be only a fragment of its pathway.

1. pheophorbide-a hydrolase (decarboxylating), EC 3.1.1.82
   H2O + Pheophorbide a ⇌ CO2 + Methanol + Pyropheophorbide a  (cytosol)
   Genes: FNEB6-bin-6_CDS_8019 or FNEB6-bin-6_CDS_8016 or FNEB6-bin-6_CDS_8018

2. Uroporphyrinogen I carboxy-lyase, EC 4.1.1.37
   4 H+ + UroporphyrinogenI ⇌ 4 CO2 + CoproporphyrinogenI  (cytosol)
   Genes: FNEB6-bin-6_CDS_5230

3. 5 aminolevulinate hydro lyase adding 5 aminolevulinate and cyclizing porphobilinogen forming, EC 4.2.1.24
   2 5-Aminolevulinate → 2 H2O + H+ + Porphobilinogen  (cytosol)
   Genes: FNEB6-bin-6_CDS_5228

4. porphobilinogen 4 2 carboxyethyl 3 carboxymethylpyrrol 2 ylmethyltransferase hydrolysing, EC 2.5.1.61, 4.3.1.8
   H2O + 4 Porphobilinogen → 4 NH3 + Hydroxymethylbilane  (cytosol)
   Genes: FNEB6-bin-6_CDS_707

5. Adenosyl cobinamide kinase, EC 2.7.1.156
   ATP + Adenosyl cobinamide ⇌ ADP + H+ + Adenosyl cobinamide phosphate  (cytosol)
   Genes: FNEB6-bin-6_CDS_8086

6. rxn04413, EC 2.7.1.156
   GTP + Adenosyl cobinamide ⇌ GDP + H+ + Adenosyl cobinamide phosphate  (cytosol)
   Genes: FNEB6-bin-6_CDS_8086

7. (S)-4-Amino-5-oxopentanoate 4,5-aminomutase, EC 5.4.3.8
   5-Aminolevulinate ⇌ L-Glutamate1-semialdehyde  (cytosol)
   Genes: FNEB6-bin-6_CDS_5227

8. L glutamate semialdehyde NADP oxidoreductaseL glutamyl tRNAGlu forming, EC 1.2.1.70
   NADPH + H+ + L-Glutamyl-tRNA-Glu ⇌ NADP + L-Glutamate1-semialdehyde + tRNA-Glu  (cytosol)
   Genes: FNEB6-bin-6_CDS_5233

9. L-Glutamate:tRNA(Glu) ligase (AMP-forming), EC 6.1.1.17, 6.1.1.24
   ATP + L-Glutamate + tRNA-Glu → PPi + AMP + H+ + L-Glutamyl-tRNA-Glu  (cytosol)
   Genes: FNEB6-bin-6_CDS_6550

10. precorrin-8X methylmutase, EC 5.4.1.2, 5.4.99.60
   2 H+ + Cobalt-precorrin 8 ⇌ Cobyrinate  (cytosol)
   Genes: FNEB6-bin-6_CDS_7008

11. cobalt precorrin 5A acylhydrolase, EC 3.7.1.12
   H2O + Cobalt-precorrin 5 ⇌ Acetaldehyde + Cobalt-precorrin 5B  (cytosol)
   Genes: FNEB6-bin-6_CDS_5992

12. S-Adenosyl-L-methionine:uroporphyrin-III C-methyltransferase, EC 4.99.1.4
   2 H+ + Siroheme ⇌ Sirohydrochlorin + Fe2+  (cytosol)
   Genes: FNEB6-bin-6_CDS_5838 or FNEB6-bin-6_CDS_7403

13. Fe(II):oxygen oxidoreductase, EC 1.16.3.1
   O2 + 4 H+ + 4 Fe2+ ⇌ 2 H2O + 4 fe3  (cytosol)
   Genes: FNEB6-bin-6_CDS_5368

14. protoheme ferro lyase protoporphyrin forming, EC 4.99.1.1
   Protoporphyrin + Fe2+ ⇌ Heme + 2 H+  (cytosol)
   Genes: FNEB6-bin-6_CDS_5234

15. protoheme IX farnesyltransferase, EC 2.5.1.-
   H2O + Heme + Farnesyldiphosphate ⇌ PPi + H+ + hemeO  (cytosol)
   Genes: FNEB6-bin-6_CDS_7091

16. Precorrin 8X 11,12-methylmutase, EC 5.4.1.2, 5.4.99.61
   3 H+ + Precorrin 8 ⇌ Hydrogenobyrinate  (cytosol)
   Genes: FNEB6-bin-6_CDS_7008

17. Uroporphyrinogen-III carboxy-lyase, EC 4.1.1.37
   4 H+ + UroporphyrinogenIII ⇌ 4 CO2 + CoproporphyrinogenIII  (cytosol)
   Genes: FNEB6-bin-6_CDS_5230

18. coproporphyrinogen III S adenosyl L methionine oxidoreductasedecarboxylating, EC 1.3.98.3, 1.3.99.22
   2 S-Adenosyl-L-methionine + CoproporphyrinogenIII ⇌ 2 CO2 + 2 L-Methionine + ProtoporphyrinogenIX + 2 5'-Deoxyadenosine  (cytosol)
   Genes: FNEB6-bin-6_CDS_5487

19. Coproporphyrinogen:oxygen oxidoreductase(decarboxylating), EC 1.3.3.3
   O2 + 2 H+ + CoproporphyrinogenIII ⇌ 2 H2O + 2 CO2 + ProtoporphyrinogenIX  (cytosol)
   Genes: FNEB6-bin-6_CDS_5229